Carnitine shuttle (peroxisomal) in Homo sapiens
Subsystem of blankName (saracardoso/Metabolic_Models), a genome-scale metabolic model of Homo sapiens. It holds 8 reactions and 7 genes.

reaction | equation | compartment | EC | gene rule | PMID
MAR03027 | L-carnitine [cytosol] + malonyl-carnitin [peroxisome] <=> L-carnitine [peroxisome] + malonyl-carnitin [cytosol] | several | - | - | 14598172, 18406340, 6361812, 8132483, 1735445, 1988962, 2351134, 2355017, 7892212
MAR03028 | CoA + malonyl-carnitin <=> L-carnitine + malonyl-CoA | peroxisome | 2.3.1.21 | CPT1A or CPT1C or CPT1B | 1735445, 1988962, 2355017, 6361812, 7892212
MAR03029 | L-carnitine [cytosol] + O-acetylcarnitine [peroxisome] <=> L-carnitine [peroxisome] + O-acetylcarnitine [cytosol] | several | - | CRAT | 14598172, 1735445, 18406340, 1988962, 2351134, 2355017, 6361812, 7892212, 8132483
MAR03030 | CoA + O-acetylcarnitine <=> acetyl-CoA + L-carnitine | peroxisome | 2.3.1.7 | CRAT | 2351134, 12562770, 14598172, 2351134, 6361812, 8132483
MAR03033 | L-carnitine [cytosol] + L-octanoylcarnitine [peroxisome] <=> L-carnitine [peroxisome] + L-octanoylcarnitine [cytosol] | several | - | SLC25A20 or SLC25A29 | 14598172, 18406340, 6361812, 8132483, 1735445, 1988962, 2351134, 2355017, 7892212
MAR03034 | CoA + L-octanoylcarnitine <=> L-carnitine + octanoyl-CoA | peroxisome | 2.3.1.137 | CROT | 1735445, 1988962, 2355017, 6361812, 7892212
MAR03035 | L-carnitine [cytosol] + O-propanoylcarnitine [peroxisome] <=> L-carnitine [peroxisome] + O-propanoylcarnitine [cytosol] | several | - | SLC25A20 or SLC25A29 | -
MAR03037 | CoA + O-propanoylcarnitine <=> L-carnitine + propanoyl-CoA | peroxisome | 2.3.1.137 | CRAT | 2351134, 12562770

Genes: CPT1A, CPT1C, CPT1B, CRAT, SLC25A20, SLC25A29, CROT